A KEGG organism pathway
Organism: Herbaspirillum sp. DW155 (Prokaryotes > Bacteria > Betaproteobacteria > Herbaspirillum)
The steps and any description are KEGG's general ones. This genome's genes are matched to them by orthology.

Reaction sequence 1:
1) Phosphoenolpyruvate + D-Erythrose 4-phosphate => 2-Dehydro-3-deoxy-D-arabino-heptonate 7-phosphate. Phosphoenolpyruvate + D-Erythrose 4-phosphate + H2O <=> 2-Dehydro-3-deoxy-D-arabino-heptonate 7-phosphate + Orthophosphate (R01826, EC 2.5.1.54). Catalysed by 3-deoxy-7-phosphoheptulonate synthase: aroG (HBDW_13240).
2) 2-Dehydro-3-deoxy-D-arabino-heptonate 7-phosphate => 3-Dehydroquinate. 2-Dehydro-3-deoxy-D-arabino-heptonate 7-phosphate <=> 3-Dehydroquinate + Orthophosphate (R03083, EC 4.2.3.4). Catalysed by shikimate kinase / 3-dehydroquinate synthase: aroKB (HBDW_43200).
3) 3-Dehydroquinate <=> 3-Dehydroshikimate. 3-Dehydroquinate <=> 3-Dehydroshikimate + H2O (R03084, EC 4.2.1.10). Catalysed by 3-dehydroquinate dehydratase II: aroQ (HBDW_03690).
4) 3-Dehydroshikimate <=> Shikimate. Shikimate + NADP+ <=> 3-Dehydroshikimate + NADPH + H+ (R02413, EC 1.1.1.25). Catalysed by shikimate dehydrogenase: aroE (HBDW_03770).
5) Shikimate => Shikimate 3-phosphate. ATP + Shikimate <=> ADP + Shikimate 3-phosphate (R02412, EC 2.7.1.71). Catalysed by shikimate kinase / 3-dehydroquinate synthase: aroKB.
6) Shikimate 3-phosphate <=> 5-O-(1-Carboxyvinyl)-3-phosphoshikimate. Phosphoenolpyruvate + Shikimate 3-phosphate <=> Orthophosphate + 5-O-(1-Carboxyvinyl)-3-phosphoshikimate (R03460, EC 2.5.1.19). Catalysed by 3-phosphoshikimate 1-carboxyvinyltransferase: aroA (HBDW_37940).
7) 5-O-(1-Carboxyvinyl)-3-phosphoshikimate => Chorismate. 5-O-(1-Carboxyvinyl)-3-phosphoshikimate <=> Chorismate + Orthophosphate (R01714, EC 4.2.3.5). Catalysed by chorismate synthase: aroC (HBDW_34040).

Reaction sequence 2:
1) Chorismate => Anthranilate. Chorismate + Ammonia <=> Anthranilate + Pyruvate + H2O (R00985, EC 4.1.3.27). Catalysed by anthranilate synthase component I: trpE (HBDW_39980); anthranilate synthase component II: HBDW_39990. Alternatively: Chorismate + L-Glutamine <=> Anthranilate + Pyruvate + L-Glutamate (R00986, EC 4.1.3.27). Catalysed by anthranilate synthase component I: trpE; anthranilate synthase component II: HBDW_39990.
2) Anthranilate <=> N-(5-Phospho-D-ribosyl)anthranilate. N-(5-Phospho-D-ribosyl)anthranilate + Diphosphate <=> Anthranilate + 5-Phospho-alpha-D-ribose 1-diphosphate (R01073, EC 2.4.2.18). Catalysed by anthranilate phosphoribosyltransferase: trpD (HBDW_40000).
3) N-(5-Phospho-D-ribosyl)anthranilate <=> 1-(2-Carboxyphenylamino)-1-deoxy-D-ribulose 5-phosphate (R03509, EC 5.3.1.24). Catalysed by phosphoribosylanthranilate isomerase: HBDW_33950.
4) 1-(2-Carboxyphenylamino)-1-deoxy-D-ribulose 5-phosphate <=> Indoleglycerol phosphate. 1-(2-Carboxyphenylamino)-1-deoxy-D-ribulose 5-phosphate <=> Indoleglycerol phosphate + CO2 + H2O (R03508, EC 4.1.1.48). Catalysed by indole-3-glycerol phosphate synthase: trpC (HBDW_40010).
5) Indoleglycerol phosphate <=> L-Tryptophan. L-Serine + Indoleglycerol phosphate <=> L-Tryptophan + D-Glyceraldehyde 3-phosphate + H2O (R02722, EC 4.2.1.20). Catalysed by tryptophan synthase alpha chain: trpA (HBDW_33930); tryptophan synthase beta chain: trpB (HBDW_33940).

Reaction sequence 3:
1) Chorismate <=> Prephenate (R01715, EC 5.4.99.5). Catalysed by chorismate mutase: aroQ (HBDW_04130); chorismate mutase / prephenate dehydratase: pheA (HBDW_37960).
2) Prephenate => Phenylpyruvate. Prephenate <=> Phenylpyruvate + H2O + CO2 (R01373, EC 4.2.1.51, 4.2.1.91). Catalysed by cyclohexadienyl dehydratase: HBDW_45020; chorismate mutase / prephenate dehydratase: pheA.
3) Phenylpyruvate <=> L-Phenylalanine. L-Phenylalanine + 2-Oxoglutarate <=> Phenylpyruvate + L-Glutamate (R00694, EC 2.6.1.57, 2.6.1.9). Catalysed by histidinol-phosphate aminotransferase: hisC (HBDW_42290), hisC (HBDW_48520); aromatic-amino-acid transaminase: HBDW_32630, HBDW_45540.

Reaction sequence 4:
1) Chorismate <=> Prephenate. Reaction R01715 (aroQ, pheA), as in step 1 of reaction sequence 3.
2) Prephenate <=> 3-(4-Hydroxyphenyl)pyruvate. Prephenate + NAD+ <=> 3-(4-Hydroxyphenyl)pyruvate + CO2 + NADH + H+ (R01728, EC 1.3.1.12). Catalysed by prephenate dehydrogenase: HBDW_37950.
3) 3-(4-Hydroxyphenyl)pyruvate <=> L-Tyrosine. L-Tyrosine + 2-Oxoglutarate <=> 3-(4-Hydroxyphenyl)pyruvate + L-Glutamate (R00734, EC 2.6.1.57, 2.6.1.9). Catalysed by histidinol-phosphate aminotransferase: hisC; aromatic-amino-acid transaminase: HBDW_32630, HBDW_45540.

Further reactions:
Prephenate => L-Arogenate. Oxaloacetate + L-Arogenate <=> L-Aspartate + Prephenate (R01731, EC 2.6.1.57). Catalysed by aromatic-amino-acid transaminase: HBDW_32630, HBDW_45540.
L-Arogenate => L-Phenylalanine. L-Arogenate <=> L-Phenylalanine + H2O + CO2 (R00691, EC 4.2.1.51, 4.2.1.91). Catalysed by cyclohexadienyl dehydratase: HBDW_45020; chorismate mutase / prephenate dehydratase: pheA.
Indoleglycerol phosphate <=> Indole. Indoleglycerol phosphate <=> Indole + D-Glyceraldehyde 3-phosphate (R02340, EC 4.2.1.20). Catalysed by tryptophan synthase alpha chain: trpA; tryptophan synthase beta chain: trpB.
Indole => L-Tryptophan. L-Serine + Indole <=> L-Tryptophan + H2O (R00674, EC 4.2.1.20). Catalysed by tryptophan synthase alpha chain: trpA; tryptophan synthase beta chain: trpB.
L-Phenylalanine => L-Tyrosine. Tetrahydrobiopterin + L-Phenylalanine + Oxygen <=> Dihydrobiopterin + L-Tyrosine + H2O (R01795, EC 1.14.16.1). Catalysed by phenylalanine-4-hydroxylase: phhA (HBDW_44190).

This pathway is Phenylalanine, tyrosine and tryptophan biosynthesis - Herbaspirillum sp. DW155.
KEGG pathway hew00400
Class: Metabolism > Amino acid metabolism

Modules complete in this genome:
Shikimate pathway, phosphoenolpyruvate + erythrose-4P => chorismate (M00022)
Tryptophan biosynthesis, chorismate => tryptophan (M00023)
Phenylalanine biosynthesis, chorismate => phenylpyruvate => phenylalanine (M00024)
Tyrosine biosynthesis, chorismate => HPP => tyrosine (M00025)
